A KEGG organism pathway
Organism: Chlamydia psittaci NJ1 (Prokaryotes > Bacteria > Chlamydiota > Chlamydia)
The steps and any description are KEGG's general ones. This genome's genes are matched to them by orthology.

Genes:
* B712_0544: amino acid permease family protein [K20265]
* B712_0533: cyclic nucleotide-binding domain protein [K10914]
* ribD (B712_0962): riboflavin biosynthesis protein RibD [K11752; EC 3.5.4.26, 1.1.1.193]
* B712_0590: bacterial extracellular solute-binding s, 5 Middle family protein [K15580]
* B712_0647: binding--dependent transport system inner membrane component family protein [K15581]
* B712_0648: binding--dependent transport system inner membrane component family protein [K15582]
* B712_0650: ABC transporter family protein [K15583]
* B712_0649: ABC transporter family protein [K10823]
* B712_0164: bacterial extracellular solute-binding s, 5 Middle family protein [K02035]
* B712_0644: bacterial extracellular solute-binding s, 5 Middle family protein [K02035]
* B712_0645: bacterial extracellular solute-binding s, 5 Middle family protein [K02035]
* B712_0646: bacterial extracellular solute-binding s, 5 Middle family protein [K02035]
* B712_0165: binding--dependent transport system inner membrane component family protein [K02033]
* B712_0166: binding--dependent transport system inner membrane component family protein [K02034]
* B712_0070: oligopeptide/dipeptide ABC transporter, ATP-binding, C-terminal domain protein [K02031]
* B712_0069: oligopeptide/dipeptide ABC transporter, ATP-binding, C-terminal domain protein [K02032]
* B712_0516: 60Kd inner membrane family protein [K03217]
* secD (B712_0203): protein-export membrane protein SecD [K12257]
* secE (B712_0746): preprotein translocase, SecE subunit [K03073]
* secG (B712_0344): preprotein translocase, SecG subunit [K03075]
* secY (B712_0125): preprotein translocase subunit secY [K03076]
* yajC (B712_0942): preprotein translocase, YajC subunit [K03210]
* secA (B712_0995): preprotein translocase, SecA subunit [K03070; EC 7.4.2.8]
* ftsY (B712_0842): signal recognition particle-docking protein FtsY [K03110]
* ffh (B712_0705): signal recognition particle protein [K03106; EC 3.6.5.4]

This pathway is Quorum sensing - Chlamydia psittaci NJ1.
KEGG pathway cpsn02024
Class: Cellular Processes > Cellular community - prokaryotes
